Reactions with no subsystem in Escherichia coli
Subsystem of all_models_refined (auz107/DS_Lab), a genome-scale metabolic model of Escherichia coli. It holds 1 reaction.

- 0.000223 10-Formyltetrahydrofolate [cytosol] + 0.000223 2-Octaprenyl-6-hydroxyphenol [cytosol] + 0.5137 L-Alanine [cytosol] + 0.000223 S-Adenosyl-L-methionine [cytosol] + 0.2958 L-Arginine [cytosol] + 0.2411 L-Asparagine [cytosol] + 0.2411 L-Aspartate [cytosol] + 59.984 ATP [cytosol] + 0.004737 Calcium [cytosol] + 0.004737 Chloride [cytosol] + 0.000576 Coenzyme A [cytosol] + 0.003158 Co2+ [cytosol] + 0.1335 CTP [cytosol] + 0.003158 Cu2+ [cytosol] + 0.09158 L-Cysteine [cytosol] + 0.02617 dATP [cytosol] + 0.02702 dCTP [cytosol] + 0.02702 dGTP [cytosol] + 0.02617 dTTP [cytosol] + 0.000223 Flavin adenine dinucleotide oxidized [cytosol] + 0.007106 Fe2+ [cytosol] + 0.007106 Fe3+ [cytosol] + 0.2632 L-Glutamine [cytosol] + 0.2632 L-Glutamate [cytosol] + 0.6126 Glycine [cytosol] + 0.2151 GTP [cytosol] + 54.462 H2O [cytosol] + 0.09474 L-Histidine [cytosol] + 0.2905 L-Isoleucine [cytosol] + 0.1776 potassium [cytosol] + 0.01945 KDO(2)-lipid IV(A) [extracellular space] + 0.4505 L-Leucine [cytosol] + 0.3432 L-Lysine [cytosol] + 0.1537 L-Methionine [cytosol] + 0.007895 magnesium [cytosol] + 0.000223 5,10-Methylenetetrahydrofolate [cytosol] + 0.003158 Mn2+ [cytosol] + 0.003158 Molybdate [cytosol] + 0.01389 two disacharide linked murein units, pentapeptide crosslinked tetrapeptide (A2pm->D-ala) (middle of chain) [periplasm] + 0.001831 Nicotinamide adenine dinucleotide [cytosol] + 0.000447 Nicotinamide adenine dinucleotide phosphate [cytosol] + 0.011843 Ammonium [cytosol] + 0.02233 phosphatidylethanolamine (dihexadecanoyl, n-C16:0) [cytosol] + 0.04148 phosphatidylethanolamine (dihexadecanoyl, n-C16:0) [periplasm] + 0.02632 phosphatidylethanolamine (dihexadec-9enoyl, n-C16:1) [cytosol] + 0.04889 phosphatidylethanolamine (dihexadec-9enoyl, n-C16:1) [periplasm] + 0.1759 L-Phenylalanine [cytosol] + 0.000223 Protoheme [cytosol] + 0.2211 L-Proline [cytosol] + 0.000223 Pyridoxal 5'-phosphate [cytosol] + 0.000223 Riboflavin [cytosol] + 0.2158 L-Serine [cytosol] + 0.000223 Siroheme [cytosol] + 0.003948 Sulfate [cytosol] + 0.000223 5,6,7,8-Tetrahydrofolate [cytosol] + 0.000223 Thiamine diphosphate [cytosol] + 0.2537 L-Threonine [cytosol] + 0.05684 L-Tryptophan [cytosol] + 0.1379 L-Tyrosine [cytosol] + 5.5e-05 Undecaprenyl diphosphate [cytosol] + 0.1441 UTP [cytosol] + 0.4232 L-Valine [cytosol] + 0.003158 Zinc [cytosol] → 59.81 ADP [cytosol] + 59.81 H+ [cytosol] + 59.806 Phosphate [cytosol] + 0.7739 Diphosphate [cytosol]. E. coli biomass objective function (iAF1260) - core - with 59.81 GAM estimate, no gene assigned.